De Novo Triacylglycerol Biosynthesis TG(18:3(9Z,12Z,15Z)/16:0/20:5(5Z,8Z,11Z,14Z,17Z)) (SMP0025638, PW026513)

Organism: Homo sapiens
Category: Metabolite Pathway / Metabolic

Summary:
A triglyceride (TG, triacylglycerol, TAG, or triacylglyceride) is an ester derived from glycerol and three fatty acids. Triglycerides are the main constituents of body fat in humans and other animals, as well as vegetable fat. They are also present in the blood to enable the bidirectional transference of adipose fat and blood glucose from the liver, and are a major component of human skin oils. (Wikipedia) De novo biosynthesis of triglycerides is also known as the phosphatidic acid pathway, and it is mainly associated with the liver and adipose tissue. All membrane-localized enzymes are coloured dark green in the image. First, dihydroxyacetone phosphate (or glycerone phosphate) from glycolysis is used by the cytosolic enzyme glycerol-3-phosphate dehydrogenase [NAD(+)] to synthesize sn-glycerol 3-phosphate. Second, the mitochondrial outer membrane enzyme glycerol-3-phosphate acyltransferase esterifies an acyl-group to the sn-1 position of sn-glycerol 3-phosphate to form 1-acyl-sn-glycerol 3-phosphate (lysophosphatidic acid or LPA). The next three steps are localized to the endoplasmic reticulum membrane. The enzyme 1-acyl-sn-glycerol-3-phosphate acyltransferase converts LPA into phosphatidic acid (1,2-diacyl-sn-glycerol 3-phosphate) by esterifying an acyl-group to the sn-2 position of the glycerol backbone. Next, magnesium-dependent phosphatidate phosphatase catalyzes the conversion of phosphatidic acid into diacylglycerol. Last, the enzyme diacylglycerol O-acyltransferase synthesizes triacylglycerol from diacylglycerol and a fatty acyl-CoA.

Reactions:
1. NADH + Dihydroxyacetone phosphate + Hydrogen Ion => NAD + Glycerol 3-phosphate; catalysed by Glycerol-3-phosphate dehydrogenase [NAD(+)], cytoplasmic (GPD1)
2. alpha-Linolenoyl-CoA + Glycerol 3-phosphate => Coenzyme A + LPA(18:3(9Z,12Z,15Z)/0:0); catalysed by Glycerol-3-phosphate acyltransferase 1, mitochondrial (GPAM)
3. Palmityl-CoA + LPA(18:3(9Z,12Z,15Z)/0:0) => Coenzyme A + PA(18:3(9Z,12Z,15Z)/16:0); catalysed by 1-acyl-sn-glycerol-3-phosphate acyltransferase alpha (AGPAT1)
4. Water + PA(18:3(9Z,12Z,15Z)/16:0) => DG(18:3(9Z,12Z,15Z)/16:0/0:0) + Phosphate; catalysed by Phosphatidate phosphatase LPIN1 (LPIN1)
5. Eicosapentaenoyl-CoA + DG(18:3(9Z,12Z,15Z)/16:0/0:0) => Coenzyme A + TG(18:3(9Z,12Z,15Z)/16:0/20:5(5Z,8Z,11Z,14Z,17Z)); catalysed by Diacylglycerol O-acyltransferase 1 (DGAT1)

Linked pathways:
Glycolysis via Dihydroxyacetone phosphate

Proteins:
Glycerol-3-phosphate acyltransferase 1, mitochondrial (GPAM, Q9HCL2); Glycerol-3-phosphate dehydrogenase [NAD(+)], cytoplasmic (GPD1, P21695); 1-acyl-sn-glycerol-3-phosphate acyltransferase alpha (AGPAT1, Q99943); Diacylglycerol O-acyltransferase 1 (DGAT1, O75907); Phosphatidate phosphatase LPIN1 (LPIN1, Q14693)

Metabolites:
Coenzyme A; DG(18:3(9Z,12Z,15Z)/16:0/0:0); Dihydroxyacetone phosphate; Eicosapentaenoyl-CoA; Glycerol 3-phosphate; Hydrogen Ion; LPA(18:3(9Z,12Z,15Z)/0:0); NAD; NADH; PA(18:3(9Z,12Z,15Z)/16:0); Palmityl-CoA; Phosphate; TG(18:3(9Z,12Z,15Z)/16:0/20:5(5Z,8Z,11Z,14Z,17Z)); Water; alpha-Linolenoyl-CoA

References:
PMID 18238778, PMID 21873652, PMID 16214399, PMID 8944226, PMID 24549054, PMID 7772607, PMID 14702039, PMID 17974005